Cardiolipin Biosynthesis CL(20:5(5Z,8Z,11Z,14Z,17Z)/18:4(6Z,9Z,12Z,15Z)/18:0/18:1(9Z)) (SMP0244493)

Organism: Homo sapiens
Category: Metabolite Pathway / Metabolic

Summary
Cardiolipin (CL) is an important component of the inner mitochondrial membrane where it constitutes about 20% of the total lipid composition. It is essential for the optimal function of numerous enzymes that are involved in mitochondrial energy metabolism (Wikipedia). Cardiolipin biosynthesis occurs mainly in the mitochondria, but there also exists an alternative synthesis route for CDP-diacylglycerol that takes place in the endoplasmic reticulum. This second route may supplement this pathway. All membrane-localized enzymes are coloured dark green in the image. First, dihydroxyacetone phosphate (or glycerone phosphate) from glycolysis is used by the cytosolic enzyme glycerol-3-phosphate dehydrogenase [NAD(+)] to synthesize sn-glycerol 3-phosphate. Second, the mitochondrial outer membrane enzyme glycerol-3-phosphate acyltransferase esterifies an acyl-group to the sn-1 position of sn-glycerol 3-phosphate to form 1-acyl-sn-glycerol 3-phosphate (lysophosphatidic acid or LPA). Third, the enzyme 1-acyl-sn-glycerol-3-phosphate acyltransferase converts LPA into phosphatidic acid (PA or 1,2-diacyl-sn-glycerol 3-phosphate) by esterifying an acyl-group to the sn-2 position of the glycerol backbone. PA is then transferred to the inner mitochondrial membrane to continue cardiolipin synthesis. Fourth, magnesium-dependent phosphatidate cytidylyltransferase catalyzes the conversion of PA into CDP-diacylglycerol. Fifth, CDP-diacylglycerol--glycerol-3-phosphate 3-phosphatidyltransferase synthesizes phosphatidylglycerophosphate (PGP). Sixth, phosphatidylglycerophosphatase and protein-tyrosine phosphatase dephosphorylates PGP to form phosphatidylglycerol (PG). Last, cardiolipin synthase catalyzes the synthesis of cardiolipin by transferring a phosphatidyl group from a second CDP-diacylglycerol to PG. It requires a divalent metal cation cofactor.

Proteins
Glycerol-3-phosphate dehydrogenase [NAD(+)], cytoplasmic (GPD1, P21695); 1-Acyl-sn-glycerol-3-phosphate acyltransferase epsilon (AGPAT5, Q9NUQ2); Phosphatidate cytidylyltransferase 2 (CDS2, O95674); CDP-diacylglycerol--glycerol-3-phosphate 3-phosphatidyltransferase, mitochondrial (PGS1, Q32NB8); Phosphatidylglycerophosphatase and protein-tyrosine phosphatase 1 (PTPMT1, Q8WUK0); Cardiolipin synthase (CRLS1, Q9UJA2); Glycerol-3-phosphate acyltransferase

Genes in the diagram
GPAM

Metabolites
CDP-DG(18:0/18:1(9Z)); Coenzyme A; Cytidine monophosphate; Cytidine triphosphate; Dihydroxyacetone phosphate; Eicosapentaenoyl-CoA; Glycerol 3-phosphate; Hydrogen Ion; LysoPA(20:5(5Z,8Z,11Z,14Z,17Z)/0:0); NAD; NADH; PA(20:5(5Z,8Z,11Z,14Z,17Z)/18:4(6Z,9Z,12Z,15Z)); PG(16:0/16:0); Phosphate; Pyrophosphate; Stearidonoyl-CoA; Water

Reactions among these elements
1. Dihydroxyacetone phosphate + NADH => Glycerol 3-phosphate + NAD; catalysed by Glycerol-3-phosphate dehydrogenase [NAD(+)], cytoplasmic (GPD1)
2. Eicosapentaenoyl-CoA + Glycerol 3-phosphate => Coenzyme A + LysoPA(20:5(5Z,8Z,11Z,14Z,17Z)/0:0); catalysed by Glycerol-3-phosphate acyltransferase (GPAM)

References
PMID 16678169, PMID 21173190, PMID 22409430, PMID 18238778, PMID 16460752, PMID 24549054, PMID 7772607, PMID 14702039, PMID 17974005